One subsystem of LPlantarum (Anna-cell/mimeco), a genome-scale metabolic model of an organism or community that the file does not name: 8 reactions and 2 genes.

1. Isocitrate:NADP+ oxidoreductase (decarboxylating), EC 1.1.1.42
   NADP + Isocitrate -> CO2 + NADPH + 2-Oxoglutarate  (cytosol)
   KEGG R00267; MetaNetX MNXR100781

2. (S)-malate hydro-lyase (fumarate-forming), EC 4.2.1.2
   L-Malate <-> H2O + Fumarate  (cytosol)
   Genes: WP_003641313.1 or WP_022638701.1
   KEGG R01082; MetaNetX MNXR99705

3. Isocitrate:NADP+ oxidoreductase (decarboxylating), EC 1.1.1.42
   NADP + Isocitrate <-> H+ + NADPH + Oxalosuccinate  (cytosol)
   KEGG R01899; MetaNetX MNXR105340

4. oxalosuccinate carboxy-lyase (2-oxoglutarate-forming), EC 1.1.1.42
   H+ + Oxalosuccinate -> CO2 + 2-Oxoglutarate  (cytosol)
   KEGG R00268; MetaNetX MNXR105305

5. Isocitrate:NADP+ oxidoreductase, EC 1.1.1.42
   NADP + D-threo-Isocitric acid <-> H+ + NADPH + Oxalosuccinate  (cytosol)

6. Isocitrate:NADP+ oxidoreductase, EC 1.1.1.42
   NADP + D-erythro-Isocitric acid <-> H+ + NADPH + Oxalosuccinate  (cytosol)

7. Isocitrate:NADP+ oxidoreductase (decarboxylating), EC 1.1.1.42
   NADP + D-threo-Isocitric acid -> CO2 + NADPH + 2-Oxoglutarate  (cytosol)

8. Isocitrate:NADP+ oxidoreductase (decarboxylating), EC 1.1.1.42
   NADP + D-erythro-Isocitric acid -> CO2 + NADPH + 2-Oxoglutarate  (cytosol)

Subsystem: TCA cycle VII (acetate-producers)